A KEGG organism pathway
Organism: Komagataella phaffii (Eukaryotes > Fungi > Ascomycetes > Pichiomycetes)
Derived from the reference map by orthology, which does not show that the pathway is active here.

Reaction sequence 1
1) beta-D-Glucose 6-phosphate <=> D-Glucono-1,5-lactone 6-phosphate. beta-D-Glucose 6-phosphate + NADP+ <=> D-Glucono-1,5-lactone 6-phosphate + NADPH + H+ (R02736, EC 1.1.1.363, 1.1.1.49). Catalysed by glucose-6-phosphate 1-dehydrogenase: PAS_chr2-1_0308. Alternatively: beta-D-Glucose 6-phosphate + NAD+ <=> D-Glucono-1,5-lactone 6-phosphate + NADH + H+ (R10907, EC 1.1.1.363). Catalysed by glucose-6-phosphate 1-dehydrogenase: PAS_chr2-1_0308.
2) D-Glucono-1,5-lactone 6-phosphate <=> 6-Phospho-D-gluconate. D-Glucono-1,5-lactone 6-phosphate + H2O <=> 6-Phospho-D-gluconate (R02035, EC 3.1.1.31). Catalysed by 6-phosphogluconolactonase: PAS_chr1-1_0277, PAS_chr3_1126.
3) 6-Phospho-D-gluconate <=> D-Ribulose 5-phosphate. 6-Phospho-D-gluconate + NADP+ <=> D-Ribulose 5-phosphate + CO2 + NADPH + H+ (R01528, EC 1.1.1.44). Catalysed by 6-phosphogluconate dehydrogenase: PAS_chr3_0277. Alternatively: 6-Phospho-D-gluconate + NAD+ <=> D-Ribulose 5-phosphate + CO2 + NADH + H+ (R10221, EC 1.1.1.343). Catalysed by 6-phosphogluconate dehydrogenase: PAS_chr3_0277.

Reaction sequence 2
1) Formaldehyde <=> Glycerone. D-Xylulose 5-phosphate + Formaldehyde <=> D-Glyceraldehyde 3-phosphate + Glycerone (R01440, EC 2.2.1.3). Catalysed by dihydroxyacetone synthase: PAS_chr3_0832, PAS_chr3_0834.
2) Glycerone <=> Glycerone phosphate. ATP + Glycerone <=> ADP + Glycerone phosphate (R01011, EC 2.7.1.29). Catalysed by triose/dihydroxyacetone kinase / FAD-AMP lyase (cyclizing): PAS_chr3_0841.
3) Glycerone phosphate <=> D-Fructose 1,6-bisphosphate. D-Fructose 1,6-bisphosphate <=> Glycerone phosphate + D-Glyceraldehyde 3-phosphate (R01068, EC 4.1.2.13). Catalysed by fructose-bisphosphate aldolase, class II: PAS_chr1-1_0072, PAS_chr1-1_0319.
4) D-Fructose 1,6-bisphosphate <=> D-Fructose 6-phosphate. D-Fructose 1,6-bisphosphate + H2O <=> D-Fructose 6-phosphate + Orthophosphate (R00762, EC 3.1.3.11). Catalysed by fructose-1,6-bisphosphatase I: PAS_chr3_0868.

Reaction sequence 3 (genes listed for only part of it)
1) beta-D-Glucose 6-phosphate <=> D-Glucono-1,5-lactone 6-phosphate. Reaction R02736 (PAS_chr2-1_0308), as in step 1 of reaction sequence 1. Alternatively: Reaction R10907 (PAS_chr2-1_0308), as in step 1 of reaction sequence 1.
2) D-Glucono-1,5-lactone 6-phosphate <=> 6-Phospho-D-gluconate. Reaction R02035 (PAS_chr1-1_0277, PAS_chr3_1126), as in step 2 of reaction sequence 1.
3) 6-Phospho-D-gluconate <=> D-Ribulose 5-phosphate. Reaction R01528 (PAS_chr3_0277), as in step 3 of reaction sequence 1. Alternatively: Reaction R10221 (PAS_chr3_0277), as in step 3 of reaction sequence 1.
4) D-Ribulose 5-phosphate <=> D-Xylulose 5-phosphate. Reaction R01529. No gene is listed for this step.
5) From the product of step 3: D-Ribulose 5-phosphate <=> D-Ribose 5-phosphate. D-Ribose 5-phosphate <=> D-Ribulose 5-phosphate (R01056, EC 5.3.1.6). Catalysed by ribose 5-phosphate isomerase A: PAS_chr4_0212, PAS_chr4_0213.
6) D-Ribose 5-phosphate + D-Xylulose 5-phosphate <=> Sedoheptulose 7-phosphate + D-Glyceraldehyde 3-phosphate. Sedoheptulose 7-phosphate + D-Glyceraldehyde 3-phosphate <=> D-Ribose 5-phosphate + D-Xylulose 5-phosphate (R01641, EC 2.2.1.1). Catalysed by transketolase: PAS_chr1-4_0150.
7) Sedoheptulose 7-phosphate + D-Glyceraldehyde 3-phosphate <=> D-Erythrose 4-phosphate + D-Fructose 6-phosphate (R08575, EC 2.2.1.2). Catalysed by transaldolase: PAS_chr2-2_0337, PAS_chr2-2_0338.
8) D-Erythrose 4-phosphate + D-Xylulose 5-phosphate <=> D-Fructose 6-phosphate + D-Glyceraldehyde 3-phosphate. D-Fructose 6-phosphate + D-Glyceraldehyde 3-phosphate <=> D-Erythrose 4-phosphate + D-Xylulose 5-phosphate (R01067, EC 2.2.1.1). Catalysed by transketolase: PAS_chr1-4_0150.
9) D-Fructose 6-phosphate <=> alpha-D-Glucose 6-phosphate. alpha-D-Glucose 6-phosphate <=> D-Fructose 6-phosphate (R13199, EC 5.3.1.9). Catalysed by glucose-6-phosphate isomerase: PAS_chr3_0456.
10) alpha-D-Glucose 6-phosphate <=> beta-D-Glucose 6-phosphate (R02739, EC 5.1.3.15, 5.3.1.9). Catalysed by glucose-6-phosphate 1-epimerase: PAS_chr1-4_0042; glucose-6-phosphate isomerase: PAS_chr3_0456.

Reaction sequence 4 (genes listed for only part of it)
1) CO2 + D-Ribulose 1,5-bisphosphate <=> 3-Phospho-D-glycerate. Reaction R00024. No gene is listed for this step.
2) 3-Phospho-D-glycerate <=> 3-Phospho-D-glyceroyl phosphate. ATP + 3-Phospho-D-glycerate <=> ADP + 3-Phospho-D-glyceroyl phosphate (R01512, EC 2.7.2.3). Catalysed by phosphoglycerate kinase: PAS_chr1-4_0292.
3) 3-Phospho-D-glyceroyl phosphate <=> D-Glyceraldehyde 3-phosphate. D-Glyceraldehyde 3-phosphate + Orthophosphate + NAD+ <=> 3-Phospho-D-glyceroyl phosphate + NADH + H+ (R01061, EC 1.2.1.12). Catalysed by glyceraldehyde 3-phosphate dehydrogenase (phosphorylating): PAS_chr2-1_0437.
4) D-Glyceraldehyde 3-phosphate <=> Glycerone phosphate (R01015, EC 5.3.1.1). Catalysed by triosephosphate isomerase (TIM): PAS_chr3_0951.
5) D-Glyceraldehyde 3-phosphate + Glycerone phosphate <=> D-Fructose 1,6-bisphosphate. Reaction R01068 (PAS_chr1-1_0072, PAS_chr1-1_0319), as in step 3 of reaction sequence 2.
6) D-Fructose 1,6-bisphosphate <=> D-Fructose 6-phosphate. Reaction R00762 (PAS_chr3_0868), as in step 4 of reaction sequence 2.
7) D-Fructose 6-phosphate + D-Glyceraldehyde 3-phosphate <=> D-Erythrose 4-phosphate + D-Xylulose 5-phosphate. Reaction R01067 (PAS_chr1-4_0150), as in step 8 of reaction sequence 3.
8) D-Erythrose 4-phosphate + Glycerone phosphate <=> Sedoheptulose 1,7-bisphosphate. Sedoheptulose 1,7-bisphosphate <=> Glycerone phosphate + D-Erythrose 4-phosphate (R01829, EC 4.1.2.13). Catalysed by fructose-bisphosphate aldolase, class II: PAS_chr1-1_0072, PAS_chr1-1_0319.
9) From the product of step 7: D-Erythrose 4-phosphate + D-Fructose 6-phosphate <=> Sedoheptulose 7-phosphate + D-Glyceraldehyde 3-phosphate. Reaction R08575 (PAS_chr2-2_0337, PAS_chr2-2_0338), as in step 7 of reaction sequence 3.
10) From the product of step 8: Sedoheptulose 1,7-bisphosphate <=> Sedoheptulose 7-phosphate. Reaction R01845. No gene is listed for this step.
11) Sedoheptulose 7-phosphate + D-Glyceraldehyde 3-phosphate <=> D-Ribose 5-phosphate + D-Xylulose 5-phosphate. Reaction R01641 (PAS_chr1-4_0150), as in step 6 of reaction sequence 3.
12) D-Ribose 5-phosphate <=> D-Ribulose 5-phosphate. Reaction R01056 (PAS_chr4_0212, PAS_chr4_0213), as in step 5 of reaction sequence 3.
13) From the product of step 11: D-Xylulose 5-phosphate <=> D-Ribulose 5-phosphate. Reaction R01529. No gene is listed for this step.
14) D-Ribulose 5-phosphate <=> D-Ribulose 1,5-bisphosphate. Reaction R01523. No gene is listed for this step.

Reaction sequence 5 (genes listed for only part of it)
1) Sulfate <=> Adenylyl sulfate. ATP + Sulfate <=> Diphosphate + Adenylyl sulfate (R00529, EC 2.7.7.4). Catalysed by sulfate adenylyltransferase: PAS_chr1-4_0253.
2) Adenylyl sulfate <=> 3'-Phosphoadenylyl sulfate. ATP + Adenylyl sulfate <=> ADP + 3'-Phosphoadenylyl sulfate (R00509, EC 2.7.1.25). Catalysed by adenylylsulfate kinase: PAS_chr3_0667.
3) 3'-Phosphoadenylyl sulfate <=> Sulfite. Reaction R02021. No gene is listed for this step.
4) Sulfite <=> Hydrogen sulfide. Hydrogen sulfide + 3 NADP+ + 3 H2O <=> Sulfite + 3 NADPH + 3 H+ (R00858, EC 1.8.1.2). Catalysed by sulfite reductase (NADPH) flavoprotein alpha-component: PAS_chr4_0369; sulfite reductase (NADPH) hemoprotein beta-component: PAS_chr3_1084.

Reaction sequence 6 (genes listed for only part of it)
1) Phosphoenolpyruvate <=> Oxaloacetate. Reaction R00345. No gene is listed for this step.
2) Oxaloacetate <=> L-Aspartate. L-Aspartate + 2-Oxoglutarate <=> Oxaloacetate + L-Glutamate (R00355, EC 2.6.1.1). Catalysed by aspartate aminotransferase, cytoplasmic: PAS_chr4_0974; aspartate aminotransferase, mitochondrial: Cytosolic aspartate aminotransferase (PAS_chr1-1_0200).
3) L-Aspartate <=> Oxaloacetate. Reaction R00355 (PAS_chr4_0974, Cytosolic aspartate aminotransferase), as in step 2 of reaction sequence 6.
4) Oxaloacetate <=> Phosphoenolpyruvate. ATP + Oxaloacetate <=> ADP + Phosphoenolpyruvate + CO2 (R00341, EC 4.1.1.49). Catalysed by phosphoenolpyruvate carboxykinase (ATP): PAS_FragB_0061.

Further reactions
* Acetyl-CoA <=> Malonyl-CoA. ATP + Acetyl-CoA + HCO3- <=> ADP + Orthophosphate + Malonyl-CoA (R00742, EC 6.4.1.2). Catalysed by acetyl-CoA carboxylase / biotin carboxylase 1: PAS_chr1-4_0249.
* Succinate <=> Fumarate. Quinone + Succinate <=> Hydroquinone + Fumarate (R02164, EC 1.3.5.1). Catalysed by succinate dehydrogenase (ubiquinone) flavoprotein subunit: PAS_chr4_0733; succinate dehydrogenase (ubiquinone) iron-sulfur subunit: PAS_chr3_1111; succinate dehydrogenase (ubiquinone) cytochrome b560 subunit: PAS_chr1-4_0487; succinate dehydrogenase (ubiquinone) membrane anchor subunit: PAS_chr2-2_0283, PAS_chr3_0424.
* Fumarate <=> (S)-Malate. (S)-Malate <=> Fumarate + H2O (R01082, EC 4.2.1.2). Catalysed by fumarate hydratase, class II: PAS_chr3_0647.
* Acetoacetyl-CoA <=> Acetyl-CoA. 2 Acetyl-CoA <=> CoA + Acetoacetyl-CoA (R00238, EC 2.3.1.9). Catalysed by acetyl-CoA C-acetyltransferase: PAS_chr1-4_0304.
* Pyruvate <=> Oxaloacetate. ATP + Pyruvate + HCO3- <=> ADP + Orthophosphate + Oxaloacetate (R00344, EC 6.4.1.1). Catalysed by pyruvate carboxylase: PAS_chr2-2_0024.
* Oxaloacetate <=> (S)-Malate. (S)-Malate + NAD+ <=> Oxaloacetate + NADH + H+ (R00342, EC 1.1.1.37). Catalysed by malate dehydrogenase: PAS_chr2-1_0238, PAS_chr4_0815.
* 2-Oxoglutarate <=> Isocitrate. Isocitrate + NADP+ <=> 2-Oxoglutarate + CO2 + NADPH + H+ (R00267, EC 1.1.1.42). Catalysed by isocitrate dehydrogenase: PAS_chr1-1_0233, PAS_chr2-1_0580.
* Isocitrate <=> cis-Aconitate. Isocitrate <=> cis-Aconitate + H2O (R01900, EC 4.2.1.3). Catalysed by aconitate hydratase: PAS_chr1-3_0104.
* cis-Aconitate <=> Citrate. Citrate <=> cis-Aconitate + H2O (R01325, EC 4.2.1.3). Catalysed by aconitate hydratase: PAS_chr1-3_0104.
* 2-Oxoglutarate + Acetyl-CoA <=> (R)-2-Hydroxybutane-1,2,4-tricarboxylate. Acetyl-CoA + H2O + 2-Oxoglutarate <=> (R)-2-Hydroxybutane-1,2,4-tricarboxylate + CoA (R00271, EC 2.3.3.14). Catalysed by homocitrate synthase: PAS_chr1-1_0313, PAS_chr1-4_0421.
* (R)-2-Hydroxybutane-1,2,4-tricarboxylate <=> (Z)-But-1-ene-1,2,4-tricarboxylate. (R)-2-Hydroxybutane-1,2,4-tricarboxylate <=> (Z)-But-1-ene-1,2,4-tricarboxylate + H2O (R03444, EC 4.2.1.-). Catalysed by homoaconitase: PAS_chr3_0659.
* (Z)-But-1-ene-1,2,4-tricarboxylate <=> Homoisocitrate. Homoisocitrate <=> (Z)-But-1-ene-1,2,4-tricarboxylate + H2O (R04371, EC 4.2.1.36). Catalysed by homoaconitate hydratase: PAS_chr4_0795.
* Homoisocitrate <=> 2-Oxoadipate. Homoisocitrate + NAD+ <=> 2-Oxoadipate + CO2 + NADH + H+ (R01934, EC 1.1.1.87). Catalysed by homoisocitrate dehydrogenase: PAS_chr2-2_0168.
* Oxaloacetate + Acetyl-CoA <=> Citrate. Citrate + CoA <=> Acetyl-CoA + H2O + Oxaloacetate (R00351, EC 2.3.3.1). Catalysed by citrate synthase: PAS_chr1-1_0475.
* Isocitrate <=> Oxalosuccinate. Isocitrate + NADP+ <=> Oxalosuccinate + NADPH + H+ (R01899, EC 1.1.1.42). Catalysed by isocitrate dehydrogenase: PAS_chr1-1_0233, PAS_chr2-1_0580.
* Oxalosuccinate <=> 2-Oxoglutarate. Oxalosuccinate <=> 2-Oxoglutarate + CO2 (R00268, EC 1.1.1.42). Catalysed by isocitrate dehydrogenase: PAS_chr1-1_0233, PAS_chr2-1_0580.
* 2-Oxoglutarate <=> L-Glutamate. L-Glutamate + NADP+ + H2O <=> 2-Oxoglutarate + Ammonia + NADPH + H+ (R00248, EC 1.4.1.4). Catalysed by glutamate dehydrogenase (NADP+): PAS_chr1-1_0107.
* 5-Oxopentanoate <=> Glutarate. 5-Oxopentanoate + NAD+ + H2O <=> Glutarate + NADH + H+ (R02401, EC 1.2.1.20). Catalysed by succinate-semialdehyde dehydrogenase / glutarate-semialdehyde dehydrogenase: PAS_chr1-3_0024.
* Glycine <=> L-Serine. 5,10-Methylenetetrahydrofolate + Glycine + H2O <=> Tetrahydrofolate + L-Serine (R00945, EC 2.1.2.1). Catalysed by glycine hydroxymethyltransferase: PAS_chr4_0415, PAS_chr4_0587.
* L-Serine <=> Hydroxypyruvate. L-Serine + Glyoxylate <=> Hydroxypyruvate + Glycine (R00588, EC 2.6.1.45). Catalysed by alanine-glyoxylate transaminase / serine-glyoxylate transaminase / serine-pyruvate transaminase: PAS_chr4_0416.
* Hydroxypyruvate <=> D-Glycerate. D-Glycerate + NAD+ <=> Hydroxypyruvate + NADH + H+ (R01388, EC 1.1.1.26). Catalysed by glyoxylate reductase: PAS_chr4_0593.
* 2-Phospho-D-glycerate <=> Phosphoenolpyruvate. 2-Phospho-D-glycerate <=> Phosphoenolpyruvate + H2O (R00658, EC 4.2.1.11). Catalysed by enolase 1/2/3: PAS_chr3_0082.
* Pyruvate <=> L-Alanine. L-Alanine + 2-Oxoglutarate <=> Pyruvate + L-Glutamate (R00258, EC 2.6.1.2). Catalysed by alanine transaminase: PAS_chr3_0482.
* Acetate <=> Acetyl-CoA. ATP + Acetate + CoA <=> AMP + Diphosphate + Acetyl-CoA (R00235, EC 6.2.1.1). Catalysed by acetyl-CoA synthetase: PAS_chr2-1_0767, PAS_chr3_0403.
* Formate + Tetrahydrofolate <=> 10-Formyltetrahydrofolate. Tetrahydrofolate + Formate + ATP <=> ADP + Orthophosphate + 10-Formyltetrahydrofolate (R00943, EC 6.3.4.3). Catalysed by methylenetetrahydrofolate dehydrogenase (NADP+) / methenyltetrahydrofolate cyclohydrolase / formyltetrahydrofolate synthetase: PAS_chr1-4_0632.
* 10-Formyltetrahydrofolate <=> 5,10-Methenyltetrahydrofolate. 5,10-Methenyltetrahydrofolate + H2O <=> 10-Formyltetrahydrofolate + H+ (R01655, EC 3.5.4.9). Catalysed by methylenetetrahydrofolate dehydrogenase (NADP+) / methenyltetrahydrofolate cyclohydrolase / formyltetrahydrofolate synthetase: PAS_chr1-4_0632.
* 5,10-Methenyltetrahydrofolate <=> 5,10-Methylenetetrahydrofolate. 5,10-Methylenetetrahydrofolate + NADP+ <=> 5,10-Methenyltetrahydrofolate + NADPH (R01220, EC 1.5.1.5). Catalysed by methylenetetrahydrofolate dehydrogenase (NADP+) / methenyltetrahydrofolate cyclohydrolase / formyltetrahydrofolate synthetase: PAS_chr1-4_0632.
* (2R)-3-Sulfolactate <=> 3-Sulfopyruvate. (2R)-3-Sulfolactate + NAD+ <=> 3-Sulfopyruvate + NADH + H+ (R07136, EC 1.1.1.37). Catalysed by malate dehydrogenase: PAS_chr2-1_0238, PAS_chr4_0815.
* L-Aspartate <=> 4-Phospho-L-aspartate. ATP + L-Aspartate <=> ADP + 4-Phospho-L-aspartate (R00480, EC 2.7.2.4). Catalysed by aspartate kinase: PAS_chr4_0150.
* 4-Phospho-L-aspartate <=> L-Aspartate 4-semialdehyde. L-Aspartate 4-semialdehyde + Orthophosphate + NADP+ <=> 4-Phospho-L-aspartate + NADPH + H+ (R02291, EC 1.2.1.11). Catalysed by aspartate-semialdehyde dehydrogenase: PAS_chr3_0471.
* 3-Oxopropanoate <=> Acetyl-CoA. 3-Oxopropanoate + CoA + NAD+ <=> Acetyl-CoA + CO2 + NADH + H+ (R00705, EC 1.2.1.18, 1.2.1.27). Catalysed by malonate-semialdehyde dehydrogenase (acetylating) / methylmalonate-semialdehyde dehydrogenase: PAS_chr4_0470.
* 3-Oxopropanoate <=> Acetyl-CoA. 3-Oxopropanoate + CoA + NADP+ <=> Acetyl-CoA + CO2 + NADPH + H+ (R00706, EC 1.2.1.18). Catalysed by malonate-semialdehyde dehydrogenase (acetylating) / methylmalonate-semialdehyde dehydrogenase: PAS_chr4_0470.
* D-Fructose 6-phosphate <=> D-Fructose 1,6-bisphosphate. ATP + D-Fructose 6-phosphate <=> ADP + D-Fructose 1,6-bisphosphate (R00756, EC 2.7.1.11). Catalysed by 6-phosphofructokinase 1: PAS_chr1-4_0047, PAS_chr2-1_0402.
* L-Galactonate <=> 2-Dehydro-3-deoxy-L-galactonate. L-Galactonate <=> 2-Dehydro-3-deoxy-L-galactonate + H2O (R10532, EC 4.2.1.146). Catalysed by L-galactonate dehydratase: PAS_chr4_0572.
* Acetaldehyde <=> Acetate. Acetaldehyde + NAD+ + H2O <=> Acetate + NADH + H+ (R00710, EC 1.2.1.3). Catalysed by aldehyde dehydrogenase (NAD+): PAS_chr1-4_0064, PAS_chr2-1_0453, PAS_chr2-1_0853, PAS_chr3_0987, PAS_chr4_0043, PAS_chr4_0254.
* Glycolate <=> Glyoxylate. Glycolate + NAD+ <=> Glyoxylate + NADH + H+ (R00717, EC 1.1.1.26). Catalysed by glyoxylate reductase: PAS_chr4_0593.
* Succinate <=> Succinyl-CoA. ITP + Succinate + CoA <=> IDP + Orthophosphate + Succinyl-CoA (R00727, EC 6.2.1.4). Catalysed by succinyl-CoA synthetase alpha subunit: PAS_chr3_0831; succinyl-CoA synthetase beta subunit: PAS_chr2-2_0407.
* (S)-Malate <=> Glyoxylate. (S)-Malate + CoA <=> Acetyl-CoA + H2O + Glyoxylate (R00472, EC 2.3.3.9). Catalysed by malate synthase: PAS_chr1-4_0459, PAS_chr4_0191.
* Pyruvate <=> Phosphoenolpyruvate. ATP + Pyruvate <=> ADP + Phosphoenolpyruvate (R00200, EC 2.7.1.40). Catalysed by pyruvate kinase: PAS_chr2-1_0769.
* Pyruvate <=> Acetyl-CoA. Pyruvate + CoA + NAD+ <=> Acetyl-CoA + CO2 + NADH + H+ (R00209, EC 1.2.1.104). Catalysed by pyruvate dehydrogenase E1 component subunit alpha: PAS_chr2-2_0294; pyruvate dehydrogenase E1 component subunit beta: PAS_chr1-4_0593; dihydrolipoyl dehydrogenase: PAS_chr2-2_0048; pyruvate dehydrogenase E2 component (dihydrolipoyllysine-residue acetyltransferase): PAS_chr1-1_0050.
* Succinate semialdehyde <=> Succinate. Succinate semialdehyde + NAD+ + H2O <=> Succinate + NADH + H+ (R00713, EC 1.2.1.16). Catalysed by succinate-semialdehyde dehydrogenase / glutarate-semialdehyde dehydrogenase: PAS_chr1-3_0024.
* Succinate semialdehyde <=> Succinate. Succinate semialdehyde + NADP+ + H2O <=> Succinate + NADPH + H+ (R00714, EC 1.2.1.16, 1.2.1.79). Catalysed by succinate-semialdehyde dehydrogenase / glutarate-semialdehyde dehydrogenase: PAS_chr1-3_0024.
* L-Glutamate <=> L-Glutamine. 2 L-Glutamate + NAD+ <=> L-Glutamine + 2-Oxoglutarate + NADH + H+ (R00093, EC 1.4.1.14). Catalysed by glutamate synthase (NADH): PAS_chr3_1024.
* L-Glutamate <=> 2-Oxoglutarate. L-Glutamate + NAD+ + H2O <=> 2-Oxoglutarate + Ammonia + NADH + H+ (R00243, EC 1.4.1.2). Catalysed by glutamate dehydrogenase: PAS_chr2-1_0311.
* 2-Oxoglutarate <=> Succinyl-CoA. 2-Oxoglutarate + CoA + NAD+ <=> Succinyl-CoA + CO2 + NADH + H+ (R08549, EC 1.2.1.105). Catalysed by 2-oxoglutarate dehydrogenase E1 component: PAS_chr2-1_0089; dihydrolipoyl dehydrogenase: PAS_chr2-2_0048; 2-oxoglutarate dehydrogenase E2 component (dihydrolipoamide succinyltransferase): PAS_chr1-3_0094.
* L-Glutamate <=> 4-Aminobutanoate. L-Glutamate <=> 4-Aminobutanoate + CO2 (R00261, EC 4.1.1.15). Catalysed by glutamate decarboxylase: PAS_chr2-1_0343, PAS_chr3_0965.
* 4-Aminobutanoate <=> Succinate semialdehyde. 4-Aminobutanoate + 2-Oxoglutarate <=> Succinate semialdehyde + L-Glutamate (R01648, EC 2.6.1.19). Catalysed by 4-aminobutyrate aminotransferase / (S)-3-amino-2-methylpropionate transaminase: PAS_chr2-1_0107, PAS_chr4_0677.
* L-Glutamate <=> L-Glutamyl-tRNA(Glu). tRNA(Glu) + L-Glutamate + ATP <=> L-Glutamyl-tRNA(Glu) + Diphosphate + AMP (R05578, EC 6.1.1.17). Catalysed by glutamyl-tRNA synthetase: PAS_chr1-1_0241, PAS_chr1-4_0598.
* 5-Aminolevulinate <=> Porphobilinogen. 2 5-Aminolevulinate <=> Porphobilinogen + 2 H2O (R00036, EC 4.2.1.24). Catalysed by porphobilinogen synthase: PAS_chr4_0418.
* Porphobilinogen <=> Hydroxymethylbilane. 4 Porphobilinogen + H2O <=> Hydroxymethylbilane + 4 Ammonia (R00084, EC 2.5.1.61). Catalysed by hydroxymethylbilane synthase: PAS_chr1-4_0303.
* Hydroxymethylbilane <=> Uroporphyrinogen III. Hydroxymethylbilane <=> Uroporphyrinogen III + H2O (R03165, EC 4.2.1.75). Catalysed by uroporphyrinogen-III synthase: PAS_chr2-1_0533.
* Uroporphyrinogen III <=> Precorrin 2. 2 S-Adenosyl-L-methionine + Uroporphyrinogen III <=> 2 S-Adenosyl-L-homocysteine + Precorrin 2 (R03194, EC 2.1.1.107). Catalysed by uroporphyrin-III C-methyltransferase: PAS_chr1-3_0078.
* Precorrin 2 <=> Sirohydrochlorin. Precorrin 2 + NAD+ <=> Sirohydrochlorin + NADH + H+ (R03947, EC 1.3.1.76). Catalysed by precorrin-2 dehydrogenase / sirohydrochlorin ferrochelatase: PAS_chr1-4_0222.
* Isocitrate <=> Glyoxylate. Isocitrate <=> Succinate + Glyoxylate (R00479, EC 4.1.3.1). Catalysed by isocitrate/methylisocitrate lyase: PAS_chr1-4_0338.
* Isocitrate <=> 2-Oxoglutarate. Isocitrate + NAD+ <=> 2-Oxoglutarate + CO2 + NADH + H+ (R00709, EC 1.1.1.41). Catalysed by isocitrate dehydrogenase (NAD+): PAS_chr2-1_0120, PAS_chr4_0580.
* 3-Phospho-D-glycerate <=> 3-Phosphonooxypyruvate. 3-Phospho-D-glycerate + NAD+ <=> 3-Phosphonooxypyruvate + NADH + H+ (R01513, EC 1.1.1.95). Catalysed by D-3-phosphoglycerate dehydrogenase / 2-oxoglutarate reductase: PAS_chr2-1_0657.
* D-Ribose 5-phosphate <=> 5-Phospho-alpha-D-ribose 1-diphosphate. ATP + D-Ribose 5-phosphate <=> AMP + 5-Phospho-alpha-D-ribose 1-diphosphate (R01049, EC 2.7.6.1). Catalysed by ribose-phosphate pyrophosphokinase: PAS_chr1-1_0006, PAS_chr1-1_0436, PAS_chr2-2_0174, PAS_chr3_0062.
* Hydrogen sulfide + O-Acetyl-L-serine <=> Acetate + L-Cysteine. O-Acetyl-L-serine + Hydrogen sulfide <=> L-Cysteine + Acetate (R00897, EC 2.5.1.47). Catalysed by cysteine synthase: PAS_chr1-3_0273, PAS_chr2-1_0862; O-acetylhomoserine/O-acetylserine sulfhydrylase: PAS_chr4_0330.
* L-Serine <=> 5,10-Methylenetetrahydromethanopterin. L-Serine + 5,6,7,8-Tetrahydromethanopterin <=> 5,10-Methylenetetrahydromethanopterin + Glycine + H2O (R09099, EC 2.1.2.1). Catalysed by glycine hydroxymethyltransferase: PAS_chr4_0415, PAS_chr4_0587.
* 2-Phospho-D-glycerate <=> 3-Phospho-D-glycerate (R01518, EC 5.4.2.11). Catalysed by 2,3-bisphosphoglycerate-dependent phosphoglycerate mutase: PAS_chr3_0693, PAS_chr3_0826.
* alpha-D-Glucose 6-phosphate <=> beta-D-Fructose 6-phosphate (R02740, EC 5.3.1.9). Catalysed by glucose-6-phosphate isomerase: PAS_chr3_0456.
* Phenylacetic acid <=> 2-Hydroxyphenylacetate. Phenylacetic acid + [Reduced NADPH---hemoprotein reductase] + Oxygen <=> 2-Hydroxyphenylacetate + [Oxidized NADPH---hemoprotein reductase] + H2O (R05487, EC 1.14.14.54). Catalysed by phenylacetate 2-hydroxylase: PAS_chr3_0864.
* 3-Fumarylpyruvate <=> Fumarate + Pyruvate. 3-Fumarylpyruvate + H2O <=> Fumarate + Pyruvate (R01085, EC 3.7.1.5). Catalysed by acylpyruvate hydrolase: PAS_chr1-1_0164.
* Formate <=> CO2. Formate + NAD+ <=> H+ + CO2 + NADH (R00519, EC 1.17.1.9). Catalysed by formate dehydrogenase: PAS_chr3_0932.
* S-(Hydroxymethyl)glutathione <=> S-Formylglutathione. S-(Hydroxymethyl)glutathione + NAD+ <=> S-Formylglutathione + NADH + H+ (R06983, EC 1.1.1.284). Catalysed by S-(hydroxymethyl)glutathione dehydrogenase / alcohol dehydrogenase: PAS_chr3_1028.
* S-Formylglutathione <=> Formate. S-Formylglutathione + H2O <=> Formate + Glutathione (R00527, EC 3.1.2.12). Catalysed by S-formylglutathione hydrolase: PAS_chr3_0867.
* 5-Methyltetrahydrofolate <=> 5,10-Methylenetetrahydrofolate. 5-Methyltetrahydrofolate + NADP+ <=> 5,10-Methylenetetrahydrofolate + NADPH + H+ (R01224, EC 1.5.1.53). Catalysed by methylenetetrahydrofolate reductase (NADPH): PAS_chr2-2_0145, PAS_chr2-2_0182.
* D-Gluconic acid <=> 6-Phospho-D-gluconate. ATP + D-Gluconic acid <=> ADP + 6-Phospho-D-gluconate (R01737, EC 2.7.1.12). Catalysed by gluconokinase: PAS_chr1-4_0669.
* Xanthine <=> Urate. Xanthine + NAD+ + H2O <=> Urate + NADH + H+ (R02103, EC 1.17.1.4). Catalysed by xanthine dehydrogenase/oxidase: PAS_chr2-2_0112.
* Urate <=> 5-Hydroxyisourate. Urate + Oxygen + H2O <=> 5-Hydroxyisourate + Hydrogen peroxide (R02106, EC 1.7.3.3). Catalysed by urate oxidase: PAS_chr2-2_0279.
* 5-Hydroxyisourate <=> 5-Hydroxy-2-oxo-4-ureido-2,5-dihydro-1H-imidazole-5-carboxylate. 5-Hydroxyisourate + H2O <=> 5-Hydroxy-2-oxo-4-ureido-2,5-dihydro-1H-imidazole-5-carboxylate (R06601, EC 3.5.2.17). Catalysed by 5-hydroxyisourate hydrolase: PAS_chr1-4_0329.
* (S)-Allantoin <=> Allantoate. (S)-Allantoin + H2O <=> Allantoate (R02425, EC 3.5.2.5). Catalysed by allantoinase: PAS_chr1-3_0023.
* Allantoate <=> (S)-Ureidoglycolate + Urea. Allantoate + H2O <=> (S)-Ureidoglycolate + Urea (R02422, EC 3.5.3.4). Catalysed by allantoicase: PAS_chr2-1_0749.
* Ammonia <=> L-Glutamine. ATP + L-Glutamate + Ammonia <=> ADP + Orthophosphate + L-Glutamine (R00253, EC 6.3.1.2). Catalysed by glutamine synthetase: PAS_chr4_0785.
* 1,3,7-Trimethyluric acid <=> 3,6,8-Trimethylallantoin. 1,3,7-Trimethyluric acid + Oxygen + 2 H2O <=> 3,6,8-Trimethylallantoin + CO2 + Hydrogen peroxide (R07981, EC 1.7.3.3). Catalysed by urate oxidase: PAS_chr2-2_0279.
* Acrylic acid <=> Acrylamide. Acrylic acid + Ammonia <=> Acrylamide + H2O (R05551, EC 3.5.1.4). Catalysed by amidase: PAS_chr3_0283.
* Sulfate <=> Adenylyl sulfate. ADP + Sulfate <=> Orthophosphate + Adenylyl sulfate (R00530, EC 2.7.7.5). Catalysed by sulfate adenylyltransferase (ADP) / ATP adenylyltransferase: PAS_chr1-1_0323.
* 3'-Phosphoadenylyl sulfate <=> Adenylyl sulfate. 3'-Phosphoadenylyl sulfate + H2O <=> Adenylyl sulfate + Orthophosphate (R00508, EC 3.1.3.7). Catalysed by 3'(2'), 5'-bisphosphate nucleotidase: PAS_chr2-1_0547.
* O-Succinyl-L-homoserine + Hydrogen sulfide <=> L-Homocysteine + Succinate (R01288, EC 2.5.1.48). Catalysed by cystathionine gamma-synthase: PAS_chr2-1_0752.
* Methanol <=> Formaldehyde. Methanol + Oxygen <=> Formaldehyde + Hydrogen peroxide (R00608, EC 1.1.3.13). Catalysed by alcohol oxidase: PAS_chr4_0152, PAS_chr4_0821.
* Thiosulfate <=> Sulfite. Thiosulfate + Cyanide ion <=> Sulfite + Thiocyanate (R01931, EC 2.8.1.1). Catalysed by thiosulfate/3-mercaptopyruvate sulfurtransferase: PAS_chr2-1_0698.
* D-Glucose 1-phosphate <=> UDP-glucose. UTP + D-Glucose 1-phosphate <=> Diphosphate + UDP-glucose (R00289, EC 2.7.7.9). Catalysed by UTP--glucose-1-phosphate uridylyltransferase: PAS_chr1-3_0122.
* O-Phospho-L-serine <=> L-Serine. O-Phospho-L-serine + H2O <=> L-Serine + Orthophosphate (R00582, EC 3.1.3.3). Catalysed by phosphoserine phosphatase: PAS_chr4_0285.
* Ethanol <=> Acetaldehyde. Ethanol + NADP+ <=> Acetaldehyde + NADPH + H+ (R00746, EC 1.1.1.2). Catalysed by alcohol dehydrogenase (NADP+): PAS_chr1-1_0357, PAS_chr4_0576.
* Ethanol <=> Acetaldehyde. Ethanol + NAD+ <=> Acetaldehyde + NADH + H+ (R00754, EC 1.1.1.1). Catalysed by S-(hydroxymethyl)glutathione dehydrogenase / alcohol dehydrogenase: PAS_chr3_1028; alcohol dehydrogenase, propanol-preferring: PAS_chr2-1_0472.
* D-Fructose 1-phosphate <=> Glycerone phosphate. D-Fructose 1-phosphate <=> Glycerone phosphate + D-Glyceraldehyde (R02568, EC 4.1.2.13). Catalysed by fructose-bisphosphate aldolase, class II: PAS_chr1-1_0072, PAS_chr1-1_0319.
* beta-D-Glucose <=> beta-D-Glucose 6-phosphate. ATP + beta-D-Glucose <=> ADP + beta-D-Glucose 6-phosphate (R01600, EC 2.7.1.1). Catalysed by hexokinase: PAS_chr1-4_0447, PAS_chr1-4_0561, PAS_chr3_1192, PAS_chr4_0624.
* alpha-D-Glucose <=> alpha-D-Glucose 6-phosphate. ATP + alpha-D-Glucose <=> ADP + alpha-D-Glucose 6-phosphate (R01786, EC 2.7.1.1). Catalysed by hexokinase: PAS_chr1-4_0447, PAS_chr1-4_0561, PAS_chr3_1192, PAS_chr4_0624.
* D-Glucose 1-phosphate <=> alpha-D-Glucose 6-phosphate (R00959, EC 5.4.2.2). Catalysed by phosphoglucomutase: PAS_chr1-4_0264, PAS_chr2-1_0771.
* Pyridoxine <=> Pyridoxal. Pyridoxine + NADP+ <=> Pyridoxal + NADPH + H+ (R01708, EC 1.1.1.65). Catalysed by pyridoxine 4-dehydrogenase: PAS_chr4_0550.
* Pyridoxamine <=> Pyridoxal. Pyridoxamine + H2O + Oxygen <=> Pyridoxal + Ammonia + Hydrogen peroxide (R01710, EC 1.4.3.5). Catalysed by pyridoxamine 5'-phosphate oxidase: PAS_chr1-1_0448, PAS_chr4_0981.
* Pyridoxine <=> Pyridoxal. Pyridoxine + Oxygen <=> Pyridoxal + Hydrogen peroxide (R01711, EC 1.4.3.5). Catalysed by pyridoxamine 5'-phosphate oxidase: PAS_chr1-1_0448, PAS_chr4_0981.
* L-Homoserine <=> O-Phospho-L-homoserine. ATP + L-Homoserine <=> ADP + O-Phospho-L-homoserine (R01771, EC 2.7.1.39). Catalysed by homoserine kinase: PAS_chr3_0899.
* O-Phospho-L-homoserine <=> L-Threonine. O-Phospho-L-homoserine + H2O <=> L-Threonine + Orthophosphate (R01466, EC 4.2.3.1). Catalysed by threonine synthase: PAS_chr2-1_0269.
* L-Threonine <=> Glycine. L-Threonine <=> Glycine + Acetaldehyde (R00751, EC 4.1.2.48). Catalysed by threonine aldolase: PAS_chr4_0112.
* L-Homoserine <=> L-Aspartate 4-semialdehyde. L-Homoserine + NAD+ <=> L-Aspartate 4-semialdehyde + NADH + H+ (R01773, EC 1.1.1.3). Catalysed by homoserine dehydrogenase: PAS_chr1-4_0049.
* L-Homoserine <=> L-Aspartate 4-semialdehyde. L-Homoserine + NADP+ <=> L-Aspartate 4-semialdehyde + NADPH + H+ (R01775, EC 1.1.1.3). Catalysed by homoserine dehydrogenase: PAS_chr1-4_0049.
* L-Homoserine <=> O-Succinyl-L-homoserine. Succinyl-CoA + L-Homoserine <=> CoA + O-Succinyl-L-homoserine (R01777, EC 2.3.1.46). Catalysed by homoserine O-acetyltransferase/O-succinyltransferase: PAS_chr4_0865.
* L-Rhamnofuranose <=> L-Rhamnono-1,4-lactone. L-Rhamnofuranose + NAD+ <=> L-Rhamnono-1,4-lactone + NADH + H+ (R03942, EC 1.1.1.173). Catalysed by L-rhamnose 1-dehydrogenase: PAS_chr4_0338.
* L-Rhamnono-1,4-lactone <=> L-Rhamnonate. L-Rhamnono-1,4-lactone + H2O <=> L-Rhamnonate (R03772, EC 3.1.1.65). Catalysed by L-rhamnono-1,4-lactonase: PAS_chr4_0339.
* L-Rhamnonate <=> 2-Dehydro-3-deoxy-L-rhamnonate. L-Rhamnonate <=> 2-Dehydro-3-deoxy-L-rhamnonate + H2O (R03774, EC 4.2.1.90). Catalysed by L-rhamnonate dehydratase: PAS_chr1-4_0075.
* 2-Dehydro-3-deoxy-L-rhamnonate <=> (S)-Lactaldehyde. 2-Dehydro-3-deoxy-L-rhamnonate <=> (S)-Lactaldehyde + Pyruvate (R02261, EC 4.1.2.53). Catalysed by 2-keto-3-deoxy-L-rhamnonate aldolase: PAS_chr1-1_0356, PAS_chr4_0341, PAS_chr4_0577.
* 6-Hydroxyhexanoic acid <=> Adipate semialdehyde. 6-Hydroxyhexanoic acid + NADP+ <=> Adipate semialdehyde + NADPH + H+ (R05231, EC 1.1.1.2). Catalysed by alcohol dehydrogenase (NADP+): PAS_chr1-1_0357, PAS_chr4_0576.
* O-Phospho-L-serine <=> 3-Phosphonooxypyruvate. O-Phospho-L-serine + 2-Oxoglutarate <=> 3-Phosphonooxypyruvate + L-Glutamate (R04173, EC 2.6.1.52). Catalysed by phosphoserine aminotransferase: PAS_chr3_0566.
* Chloroacetaldehyde <=> Chloroacetic acid. Chloroacetaldehyde + NAD+ + H2O <=> Chloroacetic acid + NADH + H+ (R05286, EC 1.2.1.3). Catalysed by aldehyde dehydrogenase (NAD+): PAS_chr1-4_0064, PAS_chr2-1_0453, PAS_chr2-1_0853, PAS_chr3_0987, PAS_chr4_0043, PAS_chr4_0254.
* trans-3-Chloro-2-propene-1-ol <=> trans-3-Chloroallyl aldehyde. trans-3-Chloro-2-propene-1-ol + NAD+ <=> trans-3-Chloroallyl aldehyde + NADH + H+ (R05233, EC 1.1.1.1). Catalysed by S-(hydroxymethyl)glutathione dehydrogenase / alcohol dehydrogenase: PAS_chr3_1028; alcohol dehydrogenase, propanol-preferring: PAS_chr2-1_0472.
* trans-3-Chloroallyl aldehyde <=> trans-3-Chloroacrylic acid. trans-3-Chloroallyl aldehyde + H2O <=> trans-3-Chloroacrylic acid + 2 H+ (R05237, EC 1.2.1.3). Catalysed by aldehyde dehydrogenase (NAD+): PAS_chr1-4_0064, PAS_chr2-1_0453, PAS_chr2-1_0853, PAS_chr3_0987, PAS_chr4_0043, PAS_chr4_0254.
* cis-3-Chloro-2-propene-1-ol <=> cis-3-Chloroallyl aldehyde. cis-3-Chloro-2-propene-1-ol + NAD+ <=> cis-3-Chloroallyl aldehyde + NADH + H+ (R05234, EC 1.1.1.1). Catalysed by S-(hydroxymethyl)glutathione dehydrogenase / alcohol dehydrogenase: PAS_chr3_1028; alcohol dehydrogenase, propanol-preferring: PAS_chr2-1_0472.
* cis-3-Chloroallyl aldehyde <=> cis-3-Chloroacrylic acid. cis-3-Chloroallyl aldehyde + H2O <=> cis-3-Chloroacrylic acid + 2 H+ (R05238, EC 1.2.1.3). Catalysed by aldehyde dehydrogenase (NAD+): PAS_chr1-4_0064, PAS_chr2-1_0453, PAS_chr2-1_0853, PAS_chr3_0987, PAS_chr4_0043, PAS_chr4_0254.
* Urea-1-carboxylate <=> CO2. Urea-1-carboxylate + H2O <=> 2 CO2 + 2 Ammonia (R00005, EC 3.5.1.54). Catalysed by urea carboxylase / allophanate hydrolase: PAS_chr4_0173.
* 1-Hydroxymethylnaphthalene <=> 1-Naphthaldehyde. 1-Hydroxymethylnaphthalene + NAD+ <=> 1-Naphthaldehyde + NADH + H+ (R06917, EC 1.1.1.1). Catalysed by S-(hydroxymethyl)glutathione dehydrogenase / alcohol dehydrogenase: PAS_chr3_1028; alcohol dehydrogenase, propanol-preferring: PAS_chr2-1_0472.
* (2-Naphthyl)methanol <=> 2-Naphthaldehyde. (2-Naphthyl)methanol + NAD+ <=> 2-Naphthaldehyde + NADH + H+ (R06927, EC 1.1.1.1). Catalysed by S-(hydroxymethyl)glutathione dehydrogenase / alcohol dehydrogenase: PAS_chr3_1028; alcohol dehydrogenase, propanol-preferring: PAS_chr2-1_0472.
* 2-Phenylacetamide <=> Phenylacetic acid. 2-Phenylacetamide + H2O <=> Phenylacetic acid + Ammonia (R02540, EC 3.5.1.4). Catalysed by amidase: PAS_chr3_0283.
* Phenylacetonitrile <=> Phenylacetic acid. Phenylacetonitrile + 2 H2O <=> Phenylacetic acid + Ammonia (R07855, EC 3.5.5.1). Catalysed by nitrilase: PAS_chr2-1_0037.
* Benzonitrile <=> Benzoate. Benzonitrile + 2 H2O <=> Benzoate + Ammonia (R05591, EC 3.5.5.1). Catalysed by nitrilase: PAS_chr2-1_0037.
* Benzamide <=> Benzoate. Benzamide + H2O <=> Benzoate + Ammonia (R05590, EC 3.5.1.4). Catalysed by amidase: PAS_chr3_0283.
* L-Rhamnose <=> L-Rhamnono-1,4-lactone. L-Rhamnose + NADP+ <=> L-Rhamnono-1,4-lactone + NADPH + H+ (R10788, EC 1.1.1.377, 1.1.1.378). Catalysed by L-rhamnose 1-dehydrogenase: PAS_chr4_0338.
* L-Rhamnose <=> L-Rhamnono-1,4-lactone. L-Rhamnose + NAD+ <=> L-Rhamnono-1,4-lactone + NADH + H+ (R10995, EC 1.1.1.378). Catalysed by L-rhamnose 1-dehydrogenase: PAS_chr4_0338.

Name of this pathway: Microbial metabolism in diverse environments - Komagataella phaffii
KEGG pathway ppa01120
Class: Pathway map

Modules complete in this genome
* Formaldehyde assimilation, xylulose monophosphate pathway (M00344)
* Pentose phosphate pathway, oxidative phase, glucose-6P => ribulose-5P (M00006)
